Biosynthesis of nucleotide sugars - Halostagnicola larsenii
KEGG pathway hlr01250
Organism: Halostagnicola larsenii (Prokaryotes > Archaea > Methanobacteriota > Halostagnicola)
Genes are placed on KEGG's reference pathway by orthology. The organism may not use every step.
Class: Pathway map

## UDP-GlcNAc biosynthesis, prokaryotes, Fru-6P => UDP-GlcNAc (module M00909, complete in this genome)
(1) D-Fructose 6-phosphate => D-Glucosamine 6-phosphate. L-Glutamine + D-Fructose 6-phosphate <=> L-Glutamate + D-Glucosamine 6-phosphate (R00768, EC 2.6.1.16). Catalysed by glutamine---fructose-6-phosphate transaminase (isomerizing): HALLA_13650, HALLA_14035, HALLA_21290.
(2) D-Glucosamine 6-phosphate => alpha-D-Glucosamine 1-phosphate. alpha-D-Glucosamine 1-phosphate <=> D-Glucosamine 6-phosphate (R02060, EC 5.4.2.10). Catalysed by phosphoglucosamine mutase: HALLA_14145, HALLA_21280.
(3) alpha-D-Glucosamine 1-phosphate => N-Acetyl-alpha-D-glucosamine 1-phosphate. Acetyl-CoA + alpha-D-Glucosamine 1-phosphate <=> CoA + N-Acetyl-alpha-D-glucosamine 1-phosphate (R05332, EC 2.3.1.157). Catalysed by UDP-N-acetylglucosamine diphosphorylase / glucose-1-phosphate thymidylyltransferase / UDP-N-acetylgalactosamine diphosphorylase / glucosamine-1-phosphate N-acetyltransferase / galactosamine-1-phosphate N-acetyltransferase: HALLA_08700, HALLA_14150.
(4) N-Acetyl-alpha-D-glucosamine 1-phosphate => UDP-N-acetyl-alpha-D-glucosamine. UTP + N-Acetyl-alpha-D-glucosamine 1-phosphate <=> Diphosphate + UDP-N-acetyl-alpha-D-glucosamine (R00416, EC 2.7.7.23). Catalysed by UDP-N-acetylglucosamine diphosphorylase / glucose-1-phosphate thymidylyltransferase / UDP-N-acetylgalactosamine diphosphorylase / glucosamine-1-phosphate N-acetyltransferase / galactosamine-1-phosphate N-acetyltransferase: HALLA_08700, HALLA_14150.

## UDP-GalNAc biosynthesis, Fru-6P => UDP-GalNAc (module M01002, partly present)
(1) D-Fructose 6-phosphate => D-Glucosamine 6-phosphate. Reaction R00768 (HALLA_13650, HALLA_14035, HALLA_21290), as in step 1 of module M00909.
(2) D-Glucosamine 6-phosphate <=> D-Galactosamine 6-phosphate. Reaction R12220. No gene is listed for this step.
(3) D-Galactosamine 6-phosphate => alpha-D-Galactosamine 1-phosphate. Reaction R12221. No gene is listed for this step.
(4) alpha-D-Galactosamine 1-phosphate => N-Acetyl-alpha-D-galactosamine 1-phosphate. Acetyl-CoA + alpha-D-Galactosamine 1-phosphate <=> CoA + N-Acetyl-alpha-D-galactosamine 1-phosphate (R12242, EC 2.3.1.276). Catalysed by UDP-N-acetylglucosamine diphosphorylase / glucose-1-phosphate thymidylyltransferase / UDP-N-acetylgalactosamine diphosphorylase / glucosamine-1-phosphate N-acetyltransferase / galactosamine-1-phosphate N-acetyltransferase: HALLA_08700, HALLA_14150.
(5) N-Acetyl-alpha-D-galactosamine 1-phosphate => UDP-N-acetyl-D-galactosamine. UTP + N-Acetyl-alpha-D-galactosamine 1-phosphate <=> Diphosphate + UDP-N-acetyl-D-galactosamine (R10183, EC 2.7.7.83). Catalysed by UDP-N-acetylglucosamine diphosphorylase / glucose-1-phosphate thymidylyltransferase / UDP-N-acetylgalactosamine diphosphorylase / glucosamine-1-phosphate N-acetyltransferase / galactosamine-1-phosphate N-acetyltransferase: HALLA_08700, HALLA_14150.

## UDP-Glc biosynthesis, Glc => UDP-Glc (module M00549, partly present)
(1) alpha-D-Glucose => alpha-D-Glucose 6-phosphate. ATP + alpha-D-Glucose <=> ADP + alpha-D-Glucose 6-phosphate (R01786, EC 2.7.1.2). Catalysed by glucokinase: HALLA_17595.
(2) alpha-D-Glucose 6-phosphate => D-Glucose 1-phosphate. D-Glucose 1-phosphate <=> alpha-D-Glucose 6-phosphate (R00959, EC 5.4.2.2). Catalysed by phosphomannomutase / phosphoglucomutase: HALLA_04830.
(3) D-Glucose 1-phosphate => UDP-glucose. Reaction R00289. No gene is listed for this step.

## UDP-GalNAcA biosynthesis, UDP-GlcNAc => UDP-GalNAcA (module M01036, partly present)
(1) UDP-N-acetyl-alpha-D-glucosamine => UDP-N-acetyl-2-amino-2-deoxy-D-glucuronate. UDP-N-acetyl-alpha-D-glucosamine + 2 NAD+ + H2O <=> UDP-N-acetyl-2-amino-2-deoxy-D-glucuronate + 2 NADH + 2 H+ (R00421, EC 1.1.1.136). Catalysed by UDP-N-acetyl-D-glucosamine/UDP-N-acetyl-D-galactosamine dehydrogenase: HALLA_14045.
(2) UDP-N-acetyl-2-amino-2-deoxy-D-glucuronate <=> UDP-N-acetyl-D-galactosaminuronic acid. Reaction R08706. No gene is listed for this step.
(3) From the substrate of step 1: UDP-N-acetyl-alpha-D-glucosamine <=> UDP-N-acetyl-D-galactosamine. Reaction R00418. No gene is listed for this step.
(4) UDP-N-acetyl-D-galactosamine => UDP-N-acetyl-D-galactosaminuronic acid. UDP-N-acetyl-D-galactosamine + 2 NAD+ + H2O <=> UDP-N-acetyl-D-galactosaminuronic acid + 2 NADH + 2 H+ (R06894, EC 1.1.1.-). Catalysed by UDP-N-acetyl-D-glucosamine/UDP-N-acetyl-D-galactosamine dehydrogenase: HALLA_14045.

## Further reactions
- D-Glucose 1-phosphate => dTDP-glucose. dTTP + D-Glucose 1-phosphate <=> Diphosphate + dTDP-glucose (R02328, EC 2.7.7.24). Catalysed by glucose-1-phosphate thymidylyltransferase: HALLA_07195, HALLA_08260, HALLA_13655; UDP-N-acetylglucosamine diphosphorylase / glucose-1-phosphate thymidylyltransferase / UDP-N-acetylgalactosamine diphosphorylase / glucosamine-1-phosphate N-acetyltransferase / galactosamine-1-phosphate N-acetyltransferase: HALLA_08700, HALLA_14150.
- UDP-N-acetyl-2-amino-2-deoxy-D-glucuronate => UDP-2-acetamido-2-deoxy-alpha-D-ribo-hex-3-uluronate. UDP-N-acetyl-2-amino-2-deoxy-D-glucuronate + NAD+ <=> UDP-2-acetamido-2-deoxy-alpha-D-ribo-hex-3-uluronate + NADH + H+ (R10140, EC 1.1.1.335). Catalysed by UDP-N-acetyl-2-amino-2-deoxyglucuronate dehydrogenase: HALLA_00600.
- D-Mannose 6-phosphate <=> D-Mannose 1-phosphate (R01818, EC 5.4.2.8). Catalysed by phosphomannomutase / phosphoglucomutase: HALLA_04830.
- UDP-glucose => UDP-glucuronate. UDP-glucose + H2O + 2 NAD+ <=> UDP-glucuronate + 2 NADH + 2 H+ (R00286, EC 1.1.1.22). Catalysed by UDPglucose 6-dehydrogenase: HALLA_08450.
- UDP-N-acetyl-alpha-D-glucosamine <=> UDP-N-acetyl-D-mannosamine (R00420, EC 5.1.3.14). Catalysed by UDP-N-acetylglucosamine 2-epimerase (non-hydrolysing): HALLA_13145.
- UDP-glucose <=> UDP-alpha-D-galactose (R00291, EC 5.1.3.2). Catalysed by UDP-glucose 4-epimerase: HALLA_03680, HALLA_20570.
- alpha-D-Glucose 6-phosphate <=> D-Fructose 6-phosphate (R13199, EC 5.3.1.9). Catalysed by glucose-6-phosphate isomerase: HALLA_08805.
- D-Fructose => D-Fructose 6-phosphate. ATP + D-Fructose <=> ADP + D-Fructose 6-phosphate (R00760, EC 2.7.1.4). Catalysed by fructokinase: HALLA_04195.

## Modules complete in this genome
- UDP-GlcNAc biosynthesis, prokaryotes, Fru-6P => UDP-GlcNAc (M00909)
